One subsystem of MGYG000316505.gff (ParkinsonLab/ChickenGIT_modeling), a genome-scale metabolic model of an organism or community that the file does not name: 3 reactions and 1 gene.

reaction | equation | compartment | EC | gene rule | PMID
3-Oxopropanoate:NAD+ oxidoreductase (decarboxylating, CoA-acetylating) | NAD + CoA + 3-Oxopropanoate → CO2 + NADH + Acetyl-CoA | cytosol | 1.2.1.18 | MGYG000316505_7_53260_51785 | -
3-Oxopropanoate:NADP+ oxidoreductase (decarboxylating, CoA-acetylating) | CoA + NADP + 3-Oxopropanoate → CO2 + Acetyl-CoA + NADPH | cytosol | 1.2.1.18 | MGYG000316505_7_53260_51785 | -
3-oxopropanoate:NADP+ oxidoreductase (CoA-malonylating) | CoA + NADP + 3-Oxopropanoate ⇌ H+ + NADPH + Malonyl-CoA | cytosol | 1.2.1.18 | MGYG000316505_7_53260_51785 | -

Subsystem: acrylate degradation